103621.21 (emmamglass/ProbioticsAndWomensHealth): Pentose and glucuronate interconversions
Organism: Actinomyces urogenitalis
12 reactions and 14 genes.
The model file names no subsystems; reactions are grouped by the subsystem or pathway that their identifiers have in BiGG, VMH, KEGG or MetaCyc, so a group may be only a fragment of its pathway.
Identifiers like lpl:lp_3556 are KEGG genes, often of other species, which seem to stand in for this genome's matching genes.

- alpha-D-Ribulose + ATP ⇌ ADP + H+ + D-Ribulose5-phosphate in the cytosol. ATP:D-ribulose 5-phosphotransferase (EC 2.7.1.16), encoded by lpl:lp_3556.
- UTP + Glucose-1-phosphate ⇌ PPi + UDP-glucose in the cytosol. GALU (EC 2.7.7.9), encoded by air:NCTC12972_00889.
- beta-D-Xylose + NADP ⇌ NADPH + H+ + D-Xylonolactone in the cytosol. D-xylose:NADP+ 1-oxidoreductase (EC 1.1.1.179), encoded by ppy:PPE_00921.
- D-Xylonolactone + H2O ⇌ D-Xylonate + H+ in the cytosol. D-Xylonolactone lactonohydrolase (EC 3.1.1.68), encoded by mym:A176_003701.
- alpha-L-Arabinose ⇌ L-Ribulose in the cytosol. L-Arabinose aldose-ketose-isomerase (EC 5.3.1.4), encoded by actz:CWT12_10815.
- L-Ribulose + ATP ⇌ L-ribulose-5-phosphate + ADP + H+ in the cytosol. ATP:L-ribulose 5-phosphotransferase (EC 2.7.1.16), encoded by lpl:lp_3556.
- L-ribulose-5-phosphate ⇌ L-Xylulose 5-phosphate in the cytosol. Ribulose Phosphate 3 Epimerase (EC 5.-.-.-, 5.1.3.1, 5.1.3.22), encoded by cthd:CDO33_00440 or pfr:PFREUD_22840 or rain:Rai3103_07420 or pbv:AR543_07320.
- L-ribulose-5-phosphate ⇌ D-Xylulose5-phosphate in the cytosol. L-ribulose-5-phosphate 4-epimerase (EC 5.1.3.4), encoded by ard:AXF14_06970.
- D-Lyxulose + ATP ⇌ D-Xylulose5-phosphate + ADP + H+ in the cytosol. Xylulokinase (EC 2.7.1.17), encoded by actz:CWT12_10940.
- Xylitol + NAD ⇌ NADH + H+ + D-Lyxulose in the cytosol. 2,3-cis-polyol(DPN) dehydrogenase (C3-5) (EC 1.1.1.9), encoded by moy:CVS54_03535.
- alpha-D-Xylose ⇌ D-Lyxulose in the cytosol. D-xylose aldose-ketose-isomerase (EC 5.3.1.5), encoded by actz:CWT12_10945.
- D-Altronate + NAD ⇌ D-Tagaturonate + NADH + H+ in the cytosol. D-Altronate:NAD+ 3-oxidoreductase (EC 1.1.1.58), encoded by sbu:SpiBuddy_3010.